Sulfur relay system - Candidatus Profftella armatura (Diaphorina cf. continua)
KEGG pathway parm04122
Organism: Candidatus Profftella armatura (Diaphorina cf. continua) (Prokaryotes > Bacteria > Betaproteobacteria > Profftella)
Derived from the reference map by orthology, which does not show that the pathway is active here.
Only part of this genome's gene assignments is listed here.
Class: Genetic Information Processing > Folding, sorting and degradation

Interactions and regulation (reference wiring, genes placed by orthology):
* iscS activates yrkI.

Genes:
* mnmA (PADco_1480): tRNA-uridine 2-sulfurtransferase [K00566; EC 2.8.1.13]
* yrkI (PADco_0110): tRNA 2-thiouridine synthesizing protein A [K04085; EC 2.8.1.-]
* iscS (PADco_0020): cysteine desulfurase [K04487; EC 2.8.1.7]
